Drug metabolism in Streptococcus pneumoniae GA44500
Subsystem of AGORA2 Streptococcus pneumoniae GA44500, a genome-scale metabolic model of Streptococcus pneumoniae GA44500, version 2.01. It holds 5 reactions and 3 genes.

- Chloramphenicol + H+ + NADPH <=> H2O + NADP+ + Nitrosochloramphenicol in the cytosol. Chloramphenicol Microbiota nitroreduction, encoded by 760826.3.676.peg.
- Clonazepam + 3 H+ + 3 NADPH <=> 7-Aminoclonazepam + 2 H2O + 3 NADP+ in the cytosol. Clonazepam Microbiota nitroreduction, encoded by 760826.3.676.peg.
- Gemcitabine + H2O + H+ => 2,2-Difluorodeoxyuridine + Ammonium in the cytosol. Cytidine Deaminase (Gemcitabine), encoded by 760826.3.901.peg.
- H2O + Lactulose => D-Fructose + D-Galactose in the extracellular space. B-Galactosidase (Lactulose), Extracellular, encoded by 760826.3.701_8.peg.
- 3 H+ + 3 NADPH + Nitrazepam, Benzalin, Neozepam <=> 7-Amino Nitrozepam + 2 H2O + 3 NADP+ in the cytosol. Nitrazepam Microbiota nitroreduction, encoded by 760826.3.676.peg.